One subsystem of faecalibacterium_taiwanense (brovolia/bacmodel), a genome-scale metabolic model of Faecalibacterium taiwanense: 10 reactions and 6 genes.
The model file names no subsystems; reactions are grouped by the subsystem or pathway that their identifiers have in BiGG, VMH, KEGG or MetaCyc, so a group may be only a fragment of its pathway.

reaction | equation | compartment | EC | gene rule | PMID
Murein D,D-carboxypeptidase (murein5p3p) (periplasm) | H2O + Two linked disacharide pentapeptide and tripeptide murein units (uncrosslinked, middle of chain) -> D-Alanine + Two linked disacharide tetrapeptide and tripeptide murein units (uncrosslinked, middle of chain) | periplasm | 3.4.16.4 | DHCEFBOC_02293 | -
Murein polymerizing transglycosylase | 2 Undecaprenyl-diphospho-N-acetylmuramoyl-(N-acetylglucosamine)-L-ala-D-glu-meso-2,6-diaminopimeloyl-D-ala-D-ala [cytosol] -> 2 H+ [cytosol] + Two linked disacharide pentapeptide murein units (uncrosslinked, middle of chain) [periplasm] + 2 Undecaprenyl diphosphate [cytosol] | several | - | DHCEFBOC_00206 or DHCEFBOC_00207 or DHCEFBOC_01843 or DHCEFBOC_01858 or (DHCEFBOC_01843 and DHCEFBOC_01858) | -
Murein crosslinking transpeptidase 1A:(A2pm->D-ala) (periplasm) | Two linked disacharide pentapeptide murein units (uncrosslinked, middle of chain) -> D-Alanine + Two disacharide linked murein units, pentapeptide crosslinked tetrapeptide (A2pm->D-ala) (middle of chain) | periplasm | - | DHCEFBOC_00649 or DHCEFBOC_01858 | -
Murein D,D-carboxypeptidase (murein5px4p) (periplasm) | H2O + Two disacharide linked murein units, pentapeptide crosslinked tetrapeptide (A2pm->D-ala) (middle of chain) -> D-Alanine + Two disacharide linked murein units, tetrapeptide corsslinked tetrapeptide (A2pm->D-ala) (middle of chain) | periplasm | 3.4.16.4 | DHCEFBOC_02293 | -
Murein crosslinking transpeptidase 1B:(A2pm->A2pm) (periplasm) | Two linked disacharide pentapeptide murein units (uncrosslinked, middle of chain) -> D-Alanyl-D-alanine + Two disacharide linked murein units, pentapeptide corsslinked tripeptide (A2pm->A2pm) (middle of chain) | periplasm | - | DHCEFBOC_00649 or DHCEFBOC_01858 | -
Murein D,D-carboxypeptidase (murein5p5p) (periplasm) | H2O + Two linked disacharide pentapeptide murein units (uncrosslinked, middle of chain) -> D-Alanine + Two linked disacharide pentapeptide and tetrapeptide murein units (uncrosslinked, middle of chain) | periplasm | 3.4.16.4 | DHCEFBOC_02293 | -
Murein D,D-carboxypeptidase (murein5p4p) (periplasm) | H2O + Two linked disacharide pentapeptide and tetrapeptide murein units (uncrosslinked, middle of chain) -> D-Alanine + Two linked disacharide tetrapeptide murein units (uncrosslinked, middle of chain) | periplasm | 3.4.16.4 | DHCEFBOC_02293 | -
Murein polymerizing transglycosylase 2 (three linked units) | Two linked disacharide pentapeptide murein units (uncrosslinked, middle of chain) [periplasm] + Undecaprenyl-diphospho-N-acetylmuramoyl-(N-acetylglucosamine)-L-ala-D-glu-meso-2,6-diaminopimeloyl-D-ala-D-ala [cytosol] -> H+ [cytosol] + Three linked disacharide pentapeptide murein units (uncrosslinked, middle of chain) [periplasm] + Undecaprenyl diphosphate [cytosol] | several | - | DHCEFBOC_00207 or DHCEFBOC_01843 or DHCEFBOC_01858 or (DHCEFBOC_01843 and DHCEFBOC_01858) | -
Murein crosslinking transpeptidase 1A:(A2pm->D-ala) (periplasm) | Three linked disacharide pentapeptide murein units (uncrosslinked, middle of chain) -> 2 D-Alanine + Three disacharide linked murein units (pentapeptide crosslinked tetrapeptide (A2pm->D-ala) tetrapeptide corsslinked tetrapeptide (A2pm->D-ala)) (middle of chain) | periplasm | - | DHCEFBOC_00649 or DHCEFBOC_01858 | -
Murein D,D-carboxypeptidase (murein5px4px4p) (periplasm) | H2O + Three disacharide linked murein units (pentapeptide crosslinked tetrapeptide (A2pm->D-ala) tetrapeptide corsslinked tetrapeptide (A2pm->D-ala)) (middle of chain) -> D-Alanine + Three disacharide linked murein units (tetrapeptide crosslinked tetrapeptide (A2pm->D-ala) & tetrapeptide corsslinked tetrapeptide (A2pm->D-ala)) (middle of chain) | periplasm | 3.4.16.4 | DHCEFBOC_02293 | -

Genes: DHCEFBOC_00649, DHCEFBOC_01858, DHCEFBOC_02293, DHCEFBOC_00206, DHCEFBOC_00207, DHCEFBOC_01843

Subsystem: Murein Biosynthesis